One subsystem of 32019.101 (emmamglass/Bacterial_Pathogens_GENRE_Database), a genome-scale metabolic model of Campylobacter fetus subsp. fetus: 5 reactions and 6 genes.
The model file names no subsystems; reactions are grouped by the subsystem or pathway that their identifiers have in BiGG, VMH, KEGG or MetaCyc, so a group may be only a fragment of its pathway.
The model names genes by KEGG entries, such as cft:CFF04554_0223. These are probably homologs, not this organism's own genes.

1. R02528, EC 1.1.1.-
   2-Oxopropanal + NADPH + H+ ⇌ Acetol + NADP  (cytosol)
   Genes: cft:CFF04554_0223 or cft:CFF04554_1313

2. 1-Aminocyclopropane-1-Carboxylate Deaminase, EC 3.5.99.7, 4.1.99.4-
   1-Aminocyclopropane-1-carboxylate + H2O ⇌ NH3 + 2-Oxobutyrate  (cytosol)
   Genes: cff:CFF8240_0518

3. PTAALT-RXN, EC 2.3.1.-, 2.3.1.222, 2.3.1.8
   Propionyl-CoA + Phosphate ⇌ Propionyl phosphate + CoA  (cytosol)
   Genes: cft:CFF04554_0819

4. ATP:propanoate phosphotransferase, EC 2.7.2.1, 2.7.2.15
   Propionate + ATP ⇌ ADP + Propionyl phosphate  (cytosol)
   Genes: cff:CFF8240_0812

5. 2-Methylisocitrate Dehydratase, EC 4.2.1.99
   cis-2-Methylaconitate + H2O ⇌ Methylisocitrate  (cytosol)
   Genes: cft:CFF04554_0987

Subsystem: Propanoate metabolism